consensus_com (YunliEricHsieh/IMIC): Reactions with no subsystem (part 85 of 167)
Organism: an organism or community that the file does not name
47517 reactions and 12005 genes.

- MNXM1 + MNXM738702 + MNXM1105946 => MNXM5 + MNXM731619 in the cytosol_5. MNXR147413_c5_r, encoded by HLX47_RS08210.
- MNXM731619 => H2O + MNXM46924 in the cytosol_5. MNXR148062_c5, encoded by HLX47_RS05365 or HLX47_RS05875 or HLX47_RS06980 or HLX47_RS06975.
- H2O + MNXM46924 => MNXM731619 in the cytosol_5. MNXR148062_c5_r, encoded by HLX47_RS02510.
- MNXM1 + MNXM739620 + MNXM733610 => H2O + MNXM738571 in the cytosol_5. MNXR147752_c5_r, encoded by HLX47_RS06445.
- MNXM3 + MNXM738571 => MNXM40333 + MNXM1107828 in the cytosol_5. MNXR147576_c5, encoded by HLX47_RS06930.
- MNXM1103718 + MNXM1107828 => MNXM1 + MNXM11 + MNXM732256 in the cytosol_5. MNXR147427_c5, encoded by HLX47_RS00595 and HLX47_RS00600.
- MNXM1 + MNXM739620 + MNXM734333 => H2O + MNXM738571 in the cytosol_5. MNXR147754_c5_r, encoded by HLX47_RS05585.
- H2O + MNXM738571 => MNXM1 + MNXM739620 + MNXM733610 in the cytosol_5. MNXR147752_c5, encoded by HLX47_RS06445.
- MNXM1 + MNXM738702 + MNXM733553 => MNXM5 + MNXM740827 in the cytosol_5. MNXR147860_c5_r, encoded by HLX47_RS03260 and HLX47_RS09905 and HLX47_RS09910.
- MNXM1 + MNXM733114 + MNXM728026 => MNXM1104274 + MNXM735038 in the cytosol_5. MNXR148356_c5_r, encoded by HLX47_RS00245 or HLX47_RS06115.
- MNXM1104274 + MNXM735038 => MNXM1 + MNXM733114 + MNXM728026 in the cytosol_5. MNXR148356_c5, encoded by HLX47_RS00245 or HLX47_RS06115.
- MNXM1 + MNXM91319 + MNXM741540 => H2O + MNXM740052 in the cytosol_5. MNXR148616_c5_r, encoded by HLX47_RS00595 and HLX47_RS00600.
- H2O + MNXM740052 => MNXM1 + MNXM91319 + MNXM741540 in the cytosol_5. MNXR148616_c5, encoded by HLX47_RS00595 and HLX47_RS00600.
- 2 MNXM1 + MNXM738702 + MNXM737 => H2O + MNXM5 + MNXM2483 in the cytosol_5. MNXR111261_c5_r, no gene assigned.
- MNXM1 + MNXM1104266 + MNXM1104459 => MNXM727276 + MNXM738151 in the cytosol_5. MNXR111674_c5_r, encoded by HLX47_RS09285.
- MNXM3 + MNXM727276 + MNXM4587 => MNXM11 + MNXM728294 + MNXM5742 in the cytosol_5. MNXR134819_c5, encoded by HLX47_RS00425.
- MNXM5742 + MNXM9603 => MNXM1 + MNXM727276 + MNXM6573 in the cytosol_5. MNXR136211_c5, no gene assigned.
- 2 MNXM1 + MNXM738702 + MNXM383 => H2O + MNXM5 + MNXM518 in the cytosol_5. MNXR95746_c5_r, encoded by HLX47_RS02730 or HLX47_RS07860.
- MNXM1 + MNXM26 + MNXM732924 => MNXM418 + MNXM741486 in the cytosol_5. MNXR152863_c5_r, encoded by HLX47_RS02115 or HLX47_RS05275 or HLX47_RS05540 or HLX47_RS05580 or HLX47_RS12220 or HLX47_RS13135 or HLX47_RS13245 or HLX47_RS13790.
- MNXM1094289 + MNXM418 => MNXM1 + MNXM26 + MNXM732926 in the cytosol_5. MNXR152866_c5, no gene assigned.
- MNXM1 + MNXM733032 + MNXM8675 => MNXM7696 + MNXM5258 in the cytosol_5. MNXR136195_c5_r, encoded by HLX47_RS01075 or HLX47_RS11475.
- MNXM7696 + MNXM5258 => MNXM1 + MNXM733032 + MNXM8675 in the cytosol_5. MNXR136195_c5, encoded by HLX47_RS01075 or HLX47_RS11475.
- MNXM1 + MNXM733032 + MNXM8674 => MNXM12742 + MNXM5258 in the cytosol_5. MNXR136196_c5_r, encoded by HLX47_RS08210.
- MNXM12742 + MNXM5258 => MNXM1 + MNXM733032 + MNXM8674 in the cytosol_5. MNXR136196_c5, no gene assigned.
- MNXM1 + MNXM733032 + MNXM8673 => MNXM5258 + MNXM12741 in the cytosol_5. MNXR136197_c5_r, encoded by HLX47_RS08210.
- MNXM5258 + MNXM12741 => MNXM1 + MNXM733032 + MNXM8673 in the cytosol_5. MNXR136197_c5, no gene assigned.
- 2 MNXM1 + MNXM738702 + MNXM5656 => H2O + MNXM5 + MNXM2968 in the cytosol_5. MNXR111838_c5_r, encoded by HLX47_RS13120.
- MNXM1 + MNXM12330 + MNXM2917 => H2O + MNXM91637 in the cytosol_5. MNXR101066_c5_r, encoded by HLX47_RS02115 or HLX47_RS05275 or HLX47_RS05540 or HLX47_RS05580 or HLX47_RS12220 or HLX47_RS13135 or HLX47_RS13245 or HLX47_RS13790.
- H2O + MNXM91637 => MNXM1 + MNXM12330 + MNXM2917 in the cytosol_5. MNXR101066_c5, encoded by HLX47_RS02115 or HLX47_RS05275 or HLX47_RS05540 or HLX47_RS05580 or HLX47_RS12220 or HLX47_RS13135 or HLX47_RS13245 or HLX47_RS13790.
- MNXM1 + MNXM29 + MNXM726965 => H2O + MNXM726749 in the cytosol_5. MNXR149049_c5_r, encoded by HLX47_RS00325.
- MNXM1 + MNXM735019 + MNXM9542 => H2O + MNXM4621 in the cytosol_5. MNXR111810_c5_r, encoded by HLX47_RS00325.
- H2O + MNXM4621 => MNXM1 + MNXM735019 + MNXM9542 in the cytosol_5. MNXR111810_c5, encoded by HLX47_RS00325.
- MNXM1 + MNXM735019 + MNXM10169 => H2O + MNXM5857 in the cytosol_5. MNXR111813_c5_r, encoded by HLX47_RS11950 and HLX47_RS11945.
- H2O + MNXM5857 => MNXM1 + MNXM735019 + MNXM10169 in the cytosol_5. MNXR111813_c5, encoded by HLX47_RS11950 and HLX47_RS11945.
- MNXM1 + MNXM2917 + MNXM3668 => H2O + MNXM4044 in the cytosol_5. MNXR101454_c5_r, encoded by HLX47_RS10275.
- H2O + MNXM4044 => MNXM1 + MNXM2917 + MNXM3668 in the cytosol_5. MNXR101454_c5, encoded by HLX47_RS10275.
- 2 MNXM1 + 2 MNXM90340 + MNXM5984 => 2 MNXM741183 + MNXM5983 in the cytosol_5. MNXR144912_c5_r, encoded by HLX47_RS05875 or HLX47_RS06980 or HLX47_RS06975.
- MNXM90340 + MNXM5983 => MNXM1 + MNXM741183 + MNXM733858 in the cytosol_5. MNXR150411_c5_r, encoded by HLX47_RS06100.
- 3 MNXM1 + 2 MNXM90340 + MNXM6468 => 2 MNXM741183 + MNXM5984 in the cytosol_5. MNXR137881_c5_r, encoded by HLX47_RS03975.
- 2 MNXM741183 + MNXM5984 => 3 MNXM1 + 2 MNXM90340 + MNXM6468 in the cytosol_5. MNXR137881_c5, encoded by HLX47_RS12630 and HLX47_RS12635.
- MNXM1 + MNXM276 + MNXM381 => MNXM738804 + MNXM730326 in the cytosol_5. MNXR150354_c5_r, encoded by HLX47_RS09995.
- MNXM738804 + MNXM730326 => MNXM1 + MNXM276 + MNXM381 in the cytosol_5. MNXR150354_c5, encoded by HLX47_RS09380 or HLX47_RS09230 or HLX47_RS09225.
- MNXM1 + MNXM738702 + MNXM146363 => MNXM5 + MNXM737068 in the cytosol_5. MNXR173194_c5_r, encoded by HLX47_RS05385.
- MNXM1 + MNXM738702 + MNXM5071 => MNXM5 + MNXM737068 in the cytosol_5. MNXR173195_c5_r, encoded by HLX47_RS05385.
- MNXM1 + MNXM738702 + MNXM730690 => MNXM5 + MNXM740330 in the cytosol_5. MNXR173234_c5_r, encoded by HLX47_RS08995.
- MNXM1 + MNXM738702 + MNXM735718 => MNXM5 + MNXM740330 in the cytosol_5. MNXR173235_c5_r, encoded by HLX47_RS08995.
- MNXM1 + MNXM738702 + MNXM1093495 => MNXM5 + MNXM3963 in the cytosol_5. MNXR173259_c5_r, encoded by HLX47_RS01905.
- MNXM3963 => H2O + MNXM1092518 in the cytosol_5. MNXR173260_c5, encoded by HLX47_RS10265.
- H2O + MNXM1092518 => MNXM3963 in the cytosol_5. MNXR173260_c5_r, encoded by HLX47_RS10265.
- MNXM3963 => MNXM1107753 in the cytosol_5. MNXR173177_c5_r, encoded by HLX47_RS00735.
- MNXM1107753 => MNXM162 in the cytosol_5. MNXR191572_c5, encoded by HLX47_RS00735.
- MNXM162 => MNXM1107753 in the cytosol_5. MNXR191572_c5_r, encoded by HLX47_RS00735.
- MNXM1107753 => MNXM3963 in the cytosol_5. MNXR173177_c5, encoded by HLX47_RS00735.
- MNXM1 + MNXM738702 + MNXM732880 => MNXM5 + MNXM1255 in the cytosol_5. MNXR116013_c5_r, encoded by HLX47_RS10685.
- MNXM1 + MNXM738702 + MNXM909 => MNXM90191 + MNXM5 in the cytosol_5. MNXR103108_c5_r, encoded by HLX47_RS01355 or HLX47_RS06245 or HLX47_RS06935.
- MNXM1 + MNXM738702 + MNXM310 => MNXM5 + MNXM909 in the cytosol_5. MNXR101007_c5_r, encoded by HLX47_RS11115.
- MNXM8 + MNXM909 => MNXM1 + MNXM10 + MNXM310 in the cytosol_5. MNXR101008_c5, encoded by HLX47_RS02115 or HLX47_RS05275 or HLX47_RS05540 or HLX47_RS05580 or HLX47_RS06180 or HLX47_RS12220 or HLX47_RS13135 or HLX47_RS13245 or HLX47_RS13790.
- MNXM1 + MNXM936 + MNXM738702 => MNXM5 + MNXM34979 in the cytosol_5. MNXR173599_c5_r, encoded by HLX47_RS12785.
- MNXM1 + MNXM734941 + MNXM900 => H2O + MNXM147671 in the cytosol_5. MNXR135851_c5_r, encoded by HLX47_RS06815 and HLX47_RS06235 and HLX47_RS03720 and HLX47_RS12765 and HLX47_RS01900 and HLX47_RS09820 and HLX47_RS06170.
- H2O + MNXM147671 => MNXM1 + MNXM734941 + MNXM900 in the cytosol_5. MNXR135851_c5, encoded by HLX47_RS08330.
- 2 MNXM1 + MNXM402 + MNXM66 => H2O + MNXM5461 in the cytosol_5. MNXR101162_c5_r, encoded by HLX47_RS08100 and HLX47_RS11305 and HLX47_RS00210.
- H2O + MNXM5461 => 2 MNXM1 + MNXM402 + MNXM66 in the cytosol_5. MNXR101162_c5, encoded by HLX47_RS12605.
- MNXM1 + MNXM402 + MNXM66 => H2O + MNXM1103432 in the cytosol_5. MNXR101141_c5_r, encoded by HLX47_RS00210 and HLX47_RS08100 and HLX47_RS11305.
- H2O + MNXM1103432 => MNXM1 + MNXM402 + MNXM66 in the cytosol_5. MNXR101141_c5, encoded by HLX47_RS00210 and HLX47_RS08100 and HLX47_RS11305.
- 2 MNXM1 + MNXM66 + MNXM65309 => H2O + MNXM5480 in the cytosol_5. MNXR135865_c5_r, encoded by HLX47_RS04105 or HLX47_RS06925.
- H2O + MNXM5480 => 2 MNXM1 + MNXM66 + MNXM65309 in the cytosol_5. MNXR135865_c5, encoded by HLX47_RS12335.
- MNXM1 + MNXM402 + MNXM734941 => H2O + MNXM146494 in the cytosol_5. MNXR135880_c5_r, encoded by HLX47_RS05850.
- H2O + MNXM146494 => MNXM1 + MNXM402 + MNXM734941 in the cytosol_5. MNXR135880_c5, encoded by HLX47_RS12335.
- 2 MNXM1 + MNXM66 + MNXM65309 => H2O + MNXM732146 in the cytosol_5. MNXR135846_c5_r, encoded by HLX47_RS00510.
- H2O + MNXM732146 => 2 MNXM1 + MNXM66 + MNXM65309 in the cytosol_5. MNXR135846_c5, encoded by HLX47_RS00510.
- MNXM1 + MNXM1106891 + MNXM900 => H2O + MNXM147674 in the cytosol_5. MNXR135858_c5_r, encoded by HLX47_RS00230.
- H2O + MNXM147674 => MNXM1 + MNXM1106891 + MNXM900 in the cytosol_5. MNXR135858_c5, encoded by HLX47_RS00230.
- H2O + MNXM1106891 => MNXM1 + MNXM89612 + MNXM66 in the cytosol_5. MNXR100413_c5, encoded by HLX47_RS05345 or HLX47_RS09965 or HLX47_RS10700 or HLX47_RS11100.
- MNXM1 + MNXM402 + MNXM1106891 => H2O + MNXM146498 in the cytosol_5. MNXR135885_c5_r, encoded by HLX47_RS08100 and HLX47_RS11305 and HLX47_RS00210.
- H2O + MNXM146498 => MNXM1 + MNXM402 + MNXM1106891 in the cytosol_5. MNXR135885_c5, encoded by HLX47_RS08100 and HLX47_RS11305 and HLX47_RS00210.
- MNXM1 + MNXM236 + MNXM1106891 => H2O + MNXM147676 in the cytosol_5. MNXR135859_c5_r, encoded by HLX47_RS00210 and HLX47_RS08100 and HLX47_RS11305.
- H2O + MNXM147676 => MNXM1 + MNXM236 + MNXM1106891 in the cytosol_5. MNXR135859_c5, encoded by HLX47_RS00210 and HLX47_RS08100 and HLX47_RS11305.
- MNXM1 + MNXM236 + MNXM1106891 => H2O + MNXM146501 in the cytosol_5. MNXR135890_c5_r, encoded by HLX47_RS06490 and HLX47_RS10295.
- H2O + MNXM146501 => MNXM1 + MNXM236 + MNXM1106891 in the cytosol_5. MNXR135890_c5, encoded by HLX47_RS06880.
- MNXM1 + MNXM1106891 + MNXM83847 => H2O + MNXM147677 in the cytosol_5. MNXR135856_c5_r, encoded by HLX47_RS11560 or HLX47_RS02845 or HLX47_RS10785.
- H2O + MNXM147677 => MNXM1 + MNXM1106891 + MNXM83847 in the cytosol_5. MNXR135856_c5, encoded by HLX47_RS12220 and HLX47_RS02115 and HLX47_RS11710.
- MNXM1 + MNXM314 + MNXM1106891 => H2O + MNXM146503 in the cytosol_5. MNXR135886_c5_r, encoded by HLX47_RS13775.
- H2O + MNXM146503 => MNXM1 + MNXM314 + MNXM1106891 in the cytosol_5. MNXR135886_c5, encoded by HLX47_RS13775.
- MNXM1 + MNXM1106891 + MNXM65309 => H2O + MNXM146500 in the cytosol_5. MNXR135891_c5_r, encoded by HLX47_RS08100 and HLX47_RS11305 and HLX47_RS00210.
- H2O + MNXM146500 => MNXM1 + MNXM1106891 + MNXM65309 in the cytosol_5. MNXR135891_c5, encoded by HLX47_RS00510.
- MNXM1 + MNXM108 + MNXM1106891 => H2O + MNXM147675 in the cytosol_5. MNXR135857_c5_r, encoded by HLX47_RS11085.
- H2O + MNXM147675 => MNXM1 + MNXM108 + MNXM1106891 in the cytosol_5. MNXR135857_c5, encoded by HLX47_RS06920 and HLX47_RS01360.
- 2 MNXM1 + MNXM108 + MNXM66 => H2O + MNXM5465 in the cytosol_5. MNXR101165_c5_r, encoded by HLX47_RS12445.
- H2O + MNXM5465 => 2 MNXM1 + MNXM108 + MNXM66 in the cytosol_5. MNXR101165_c5, encoded by HLX47_RS08065.
- MNXM1 + MNXM108 + MNXM1106891 => H2O + MNXM146342 in the cytosol_5. MNXR135888_c5_r, encoded by HLX47_RS05615 and HLX47_RS06475.
- H2O + MNXM146342 => MNXM1 + MNXM108 + MNXM1106891 in the cytosol_5. MNXR135888_c5, encoded by HLX47_RS09125.
- MNXM1 + MNXM108 + MNXM734941 => H2O + MNXM6600 in the cytosol_5. MNXR135850_c5_r, encoded by HLX47_RS09090.
- H2O + MNXM6600 => MNXM1 + MNXM108 + MNXM734941 in the cytosol_5. MNXR135850_c5, encoded by HLX47_RS02870 or HLX47_RS02875.
- 2 MNXM1 + MNXM236 + MNXM66 => H2O + MNXM5481 in the cytosol_5. MNXR101167_c5_r, encoded by HLX47_RS03945.
- H2O + MNXM5481 => 2 MNXM1 + MNXM236 + MNXM66 in the cytosol_5. MNXR101167_c5, encoded by HLX47_RS02210.
- MNXM1 + MNXM734941 + MNXM65309 => H2O + MNXM146496 in the cytosol_5. MNXR135884_c5_r, encoded by HLX47_RS04760 and HLX47_RS07105.
- H2O + MNXM146496 => MNXM1 + MNXM734941 + MNXM65309 in the cytosol_5. MNXR135884_c5, encoded by HLX47_RS03945.
- MNXM1 + MNXM314 + MNXM734941 => H2O + MNXM3446 in the cytosol_5. MNXR135881_c5_r, encoded by HLX47_RS12335.
- H2O + MNXM3446 => MNXM1 + MNXM314 + MNXM734941 in the cytosol_5. MNXR135881_c5, encoded by HLX47_RS12335.
- MNXM1 + MNXM236 + MNXM734941 => H2O + MNXM34811 in the cytosol_5. MNXR145469_c5_r, encoded by HLX47_RS09125.
- H2O + MNXM34811 => MNXM1 + MNXM236 + MNXM734941 in the cytosol_5. MNXR145469_c5, encoded by HLX47_RS01785.
- MNXM1 + MNXM236 + MNXM66 => H2O + MNXM734212 in the cytosol_5. MNXR101146_c5_r, encoded by HLX47_RS08100 and HLX47_RS11305 and HLX47_RS00210.
- H2O + MNXM734212 => MNXM1 + MNXM236 + MNXM66 in the cytosol_5. MNXR101146_c5, encoded by HLX47_RS13090.
- 2 MNXM1 + MNXM66 + MNXM900 => H2O + MNXM5464 in the cytosol_5. MNXR135864_c5_r, encoded by HLX47_RS05570.
- H2O + MNXM5464 => 2 MNXM1 + MNXM66 + MNXM900 in the cytosol_5. MNXR135864_c5, encoded by HLX47_RS12595.
- MNXM1 + MNXM314 + MNXM734941 => H2O + MNXM6598 in the cytosol_5. MNXR135848_c5_r, encoded by HLX47_RS04105 or HLX47_RS06925.
- H2O + MNXM6598 => MNXM1 + MNXM314 + MNXM734941 in the cytosol_5. MNXR135848_c5, encoded by HLX47_RS04105 or HLX47_RS06925.
- MNXM1 + MNXM402 + MNXM734941 => H2O + MNXM147670 in the cytosol_5. MNXR135847_c5_r, encoded by HLX47_RS12335.
- H2O + MNXM147670 => MNXM1 + MNXM402 + MNXM734941 in the cytosol_5. MNXR135847_c5, encoded by HLX47_RS09125.
- MNXM1 + MNXM738702 + MNXM728418 => MNXM5 + MNXM1105026 in the cytosol_5. MNXR107039_c5_r, encoded by HLX47_RS09125.
- MNXM1105026 => MNXM1137670 in the cytosol_5. MNXR134274_c5_r, encoded by HLX47_RS10705.
- MNXM1105026 + MNXM736965 => MNXM1107192 + MNXM1106720 in the cytosol_5. MNXR173330_c5_r, encoded by HLX47_RS01905.
- MNXM1107192 + MNXM1106720 => MNXM1105026 + MNXM736965 in the cytosol_5. MNXR173330_c5, encoded by HLX47_RS09180.
- MNXM1105027 + MNXM736965 => MNXM1107192 + MNXM1106720 in the cytosol_5. MNXR173331_c5_r, encoded by HLX47_RS02115 or HLX47_RS05275 or HLX47_RS05540 or HLX47_RS05580 or HLX47_RS06180 or HLX47_RS12220 or HLX47_RS13135 or HLX47_RS13245 or HLX47_RS13790.
- MNXM1107192 + MNXM1106720 => MNXM1105027 + MNXM736965 in the cytosol_5. MNXR173331_c5, encoded by HLX47_RS05150.
- MNXM1105027 => MNXM729613 in the cytosol_5. MNXR146754_c5, encoded by HLX47_RS04075.
- MNXM729613 => MNXM1105026 in the cytosol_5. MNXR173094_c5_r, encoded by HLX47_RS02720.
- MNXM729613 => MNXM1105027 in the cytosol_5. MNXR146754_c5_r, encoded by HLX47_RS00735.
- MNXM735438 + MNXM1107192 => MNXM46 + MNXM732620 in the cytosol_5. MNXR101715_c5, no gene assigned.
- MNXM1103553 + MNXM46 => MNXM13 + MNXM73 + MNXM1103285 in the cytosol_5. MNXR188627_c5, encoded by HLX47_RS08570.
- MNXM73 + MNXM1265 => MNXM9 + MNXM1365 in the cytosol_5. MNXR103226_c5, no gene assigned.
- MNXM1365 => MNXM9 + MNXM337 in the cytosol_5. MNXR96709_c5, encoded by HLX47_RS09065.
- MNXM337 + MNXM37 => MNXM1 + MNXM741173 + MNXM23 + MNXM188 in the cytosol_5. MNXR95843_c5, encoded by HLX47_RS11330.
- MNXM1 + MNXM402 + MNXM1106891 => H2O + MNXM147673 in the cytosol_5. MNXR135854_c5_r, encoded by HLX47_RS00210 and HLX47_RS08100 and HLX47_RS11305.
- H2O + MNXM147673 => MNXM1 + MNXM402 + MNXM1106891 in the cytosol_5. MNXR135854_c5, encoded by HLX47_RS00210 and HLX47_RS08100 and HLX47_RS11305.
- MNXM1 + MNXM314 + MNXM1106891 => H2O + MNXM147678 in the cytosol_5. MNXR135855_c5_r, encoded by HLX47_RS09245 and HLX47_RS09240 and HLX47_RS01600 and HLX47_RS01050.
- H2O + MNXM147678 => MNXM1 + MNXM314 + MNXM1106891 in the cytosol_5. MNXR135855_c5, encoded by HLX47_RS00210 and HLX47_RS08100 and HLX47_RS11305.
- MNXM1 + MNXM1106891 + MNXM65309 => H2O + MNXM6608 in the cytosol_5. MNXR135860_c5_r, encoded by HLX47_RS00510.
- H2O + MNXM6608 => MNXM1 + MNXM1106891 + MNXM65309 in the cytosol_5. MNXR135860_c5, encoded by HLX47_RS08945.
- MNXM1 + MNXM1106891 + MNXM900 => H2O + MNXM146499 in the cytosol_5. MNXR135889_c5_r, encoded by HLX47_RS04000.
- H2O + MNXM146499 => MNXM1 + MNXM1106891 + MNXM900 in the cytosol_5. MNXR135889_c5, encoded by HLX47_RS10465.
- 2 MNXM1 + MNXM314 + MNXM66 => H2O + MNXM5491 in the cytosol_5. MNXR101163_c5_r, encoded by HLX47_RS06490 and HLX47_RS10295.
- H2O + MNXM5491 => 2 MNXM1 + MNXM314 + MNXM66 in the cytosol_5. MNXR101163_c5, encoded by HLX47_RS12335.
- MNXM1 + MNXM734941 + MNXM83847 => H2O + MNXM147672 in the cytosol_5. MNXR135849_c5_r, encoded by HLX47_RS00210 and HLX47_RS08100 and HLX47_RS11305.
- H2O + MNXM147672 => MNXM1 + MNXM734941 + MNXM83847 in the cytosol_5. MNXR135849_c5, encoded by HLX47_RS00510.
- MNXM1 + MNXM734941 + MNXM900 => H2O + MNXM146495 in the cytosol_5. MNXR135883_c5_r, encoded by HLX47_RS04105 or HLX47_RS06925.
- H2O + MNXM146495 => MNXM1 + MNXM734941 + MNXM900 in the cytosol_5. MNXR135883_c5, encoded by HLX47_RS04105 or HLX47_RS06925.
- 2 MNXM1 + MNXM66 + MNXM900 => H2O + MNXM91047 in the cytosol_5. MNXR135845_c5_r, encoded by HLX47_RS07360.
- MNXM89949 + MNXM91047 => MNXM740692 + MNXM90510 in the cytosol_5. MNXR95564_c5, encoded by HLX47_RS03185.
- MNXM90510 + MNXM1103718 => MNXM1 + MNXM11 + MNXM736318 in the cytosol_5. MNXR153309_c5, encoded by HLX47_RS08330.
- MNXM1 + MNXM314 + MNXM66 => H2O + MNXM734522 in the cytosol_5. MNXR135843_c5_r, encoded by HLX47_RS00210 and HLX47_RS08100 and HLX47_RS11305.
- H2O + MNXM734522 => MNXM1 + MNXM314 + MNXM66 in the cytosol_5. MNXR135843_c5, encoded by HLX47_RS01635.
- MNXM1 + MNXM1103313 + MNXM738804 + MNXM1100966 + MNXM8975 => MNXM1103553 + MNXM1102072 + MNXM36 in the cytosol_5. MNXR122271_c5_r, encoded by HLX47_RS02215.
- MNXM1102072 + MNXM735225 => MNXM1 + MNXM1102167 + MNXM2865 in the cytosol_5. MNXR110364_c5, encoded by HLX47_RS10995.
- MNXM1 + MNXM26 + MNXM319 => MNXM738068 + MNXM739517 in the cytosol_5. MNXR152931_c5_r, encoded by HLX47_RS07205 and HLX47_RS13585.
- MNXM738068 + MNXM820 => MNXM1 + MNXM25 + MNXM319 in the cytosol_5. MNXR104380_c5, encoded by HLX47_RS13425.
- MNXM25 + MNXM232 => MNXM737340 + MNXM191 in the cytosol_5. MNXR99641_c5, encoded by HLX47_RS10080.
- MNXM737340 + MNXM7517 => MNXM25 + MNXM727389 in the cytosol_5. MNXR153602_c5, encoded by HLX47_RS01145 or HLX47_RS01110 or HLX47_RS03720 or HLX47_RS04990 or HLX47_RS06235 or HLX47_RS12075.
- MNXM25 + MNXM731831 => MNXM737340 + MNXM5319 in the cytosol_5. MNXR146489_c5, encoded by HLX47_RS07335 or HLX47_RS06920.
- MNXM737340 + MNXM1103365 => MNXM1104647 in the cytosol_5. MNXR189171_c5_r, encoded by HLX47_RS05455 or HLX47_RS10240.
- MNXM1104647 => MNXM737340 + MNXM1103365 in the cytosol_5. MNXR189171_c5, no gene assigned.
- MNXM737340 + MNXM739527 => MNXM722743 in the cytosol_5. MNXR138059_c5_r, no gene assigned.
- MNXM722743 => MNXM737340 + MNXM739527 in the cytosol_5. MNXR138059_c5, encoded by HLX47_RS04110 or HLX47_RS07510.
- H2O + MNXM739527 => MNXM741175 + MNXM117 in the cytosol_5. MNXR95945_c5, encoded by HLX47_RS10690.
- MNXM20 + MNXM741175 => MNXM1 + H2O + MNXM741173 + MNXM1105060 in the cytosol_5. MNXR147024_c5, encoded by HLX47_RS00865 or HLX47_RS01800 or HLX47_RS05365 or HLX47_RS05530 or HLX47_RS06100 or HLX47_RS10310.
- MNXM741173 + MNXM255 => MNXM729302 + MNXM2141 in the cytosol_5. MNXR107070_c5, encoded by HLX47_RS12200.
- MNXM741173 + MNXM817 => MNXM730 + MNXM741175 in the cytosol_5. MNXR102221_c5, encoded by HLX47_RS12130.
- MNXM741175 => MNXM1148 in the cytosol_5. MNXR106636_c5, encoded by HLX47_RS06705.
- MNXM1148 => MNXM741175 in the cytosol_5. MNXR106636_c5_r, encoded by HLX47_RS11025.
- MNXM741173 + MNXM276 => MNXM20 + MNXM738804 in the cytosol_5. MNXR95923_c5, encoded by HLX47_RS07335 or HLX47_RS11155.
- MNXM20 + MNXM741553 => MNXM741173 + MNXM315 in the cytosol_5. MNXR146599_c5, encoded by HLX47_RS03475 or HLX47_RS09445.
- MNXM741173 + MNXM315 => MNXM20 + MNXM741553 in the cytosol_5. MNXR146599_c5_r, encoded by HLX47_RS06420.
- MNXM20 + MNXM738068 => MNXM741173 + MNXM1214 in the cytosol_5. MNXR153293_c5, encoded by HLX47_RS02115 or HLX47_RS05275 or HLX47_RS05540 or HLX47_RS05580 or HLX47_RS06180 or HLX47_RS12220 or HLX47_RS13135 or HLX47_RS13245 or HLX47_RS13790.
- MNXM741173 + MNXM1214 => MNXM20 + MNXM738068 in the cytosol_5. MNXR153293_c5_r, encoded by HLX47_RS01330.
- MNXM20 + MNXM118 => MNXM741173 + MNXM422 in the cytosol_5. MNXR103337_c5, encoded by HLX47_RS05055.
- MNXM422 => H2O + MNXM1880 in the cytosol_5. MNXR103470_c5, encoded by HLX47_RS11710.
- 2 H2O + MNXM8 + MNXM1880 => 2 MNXM1 + MNXM10 + MNXM192 in the cytosol_5. MNXR114986_c5, encoded by HLX47_RS12810.
- H2O + MNXM1880 => MNXM422 in the cytosol_5. MNXR103470_c5_r, encoded by HLX47_RS03925.
- MNXM3 + MNXM741173 + MNXM33047 => MNXM1 + MNXM9 + MNXM40333 + MNXM723237 in the cytosol_5. MNXR135408_c5, encoded by HLX47_RS01750.
- MNXM40333 + MNXM1103718 => MNXM3 + MNXM1102191 in the cytosol_5. MNXR188503_c5_r, encoded by HLX47_RS02575.
- MNXM3 + MNXM432 => MNXM40333 + MNXM735047 in the cytosol_5. MNXR96117_c5, encoded by HLX47_RS01785.
- MNXM40333 + MNXM394 => MNXM3 + MNXM152 in the cytosol_5. MNXR101937_c5_r, encoded by HLX47_RS02575.
- MNXM3 + MNXM625 => MNXM1 + MNXM40333 + MNXM432 in the cytosol_5. MNXR97079_c5, encoded by HLX47_RS11605.
- MNXM40333 + MNXM344 => MNXM3 + MNXM436 in the cytosol_5. MNXR96118_c5_r, encoded by HLX47_RS02575.
- MNXM3 + MNXM1092762 => MNXM1 + MNXM40333 + MNXM1094071 in the cytosol_5. MNXR155567_c5, no gene assigned.
- H2O + MNXM1094071 => MNXM9 + MNXM1092762 in the cytosol_5. MNXR160224_c5, no gene assigned.
- MNXM9 + MNXM730841 => MNXM1 + MNXM1103205 + MNXM1094080 in the cytosol_5. MNXR107431_c5, encoded by HLX47_RS10965.
- MNXM9 + MNXM1103104 => H2O + MNXM1102189 in the cytosol_5. MNXR190448_c5_r, encoded by HLX47_RS10400.
- H2O + MNXM1102189 => MNXM9 + MNXM1103104 in the cytosol_5. MNXR190448_c5, encoded by HLX47_RS10400.
- MNXM1103104 + MNXM452 => MNXM1 + MNXM1104823 + MNXM572 in the cytosol_5. MNXR190954_c5, no gene assigned.
- MNXM1103104 + MNXM360 => MNXM1 + MNXM411 + MNXM1104823 in the cytosol_5. MNXR190896_c5, encoded by HLX47_RS01595 or HLX47_RS04070 or HLX47_RS09470.
- MNXM1103104 + MNXM1101474 => MNXM1 + MNXM1104823 + MNXM1102128 in the cytosol_5. MNXR189008_c5, encoded by HLX47_RS07730.
- H2O + MNXM1103104 => MNXM1108051 + MNXM158 in the cytosol_5. MNXR173048_c5, encoded by HLX47_RS03225.
- MNXM3 + MNXM1103104 => MNXM1 + MNXM40333 + MNXM1104823 in the cytosol_5. MNXR188986_c5, encoded by HLX47_RS03225.
- MNXM40333 + MNXM452 => MNXM3 + MNXM572 in the cytosol_5. MNXR101938_c5_r, encoded by HLX47_RS02575.
- MNXM2902 + MNXM3 => MNXM1 + MNXM40333 + MNXM737414 in the cytosol_5. MNXR97092_c5, no gene assigned.
- MNXM40333 + MNXM360 => MNXM3 + MNXM411 in the cytosol_5. MNXR101939_c5_r, encoded by HLX47_RS02575.
- MNXM3132 + MNXM3 => MNXM1 + MNXM40333 + MNXM731668 in the cytosol_5. MNXR97094_c5, encoded by HLX47_RS13640.
- MNXM40333 + MNXM286 => MNXM3 + MNXM735047 in the cytosol_5. MNXR101940_c5_r, no gene assigned.
- MNXM4217 + MNXM3 => MNXM1 + MNXM40333 + MNXM737489 in the cytosol_5. MNXR97098_c5, encoded by HLX47_RS04270.
- MNXM40333 + MNXM1103428 => MNXM3 + MNXM1104559 in the cytosol_5. MNXR189751_c5_r, spontaneous (no gene).
- MNXM9 + MNXM1104559 + MNXM1104182 => MNXM1 + MNXM727276 + MNXM1103428 + MNXM1747 in the cytosol_5. MNXR147650_c5_r, encoded by HLX47_RS03170.
- H2O + MNXM1103428 => MNXM1 + MNXM9 + MNXM1104559 in the cytosol_5. MNXR189684_c5, no gene assigned.
- MNXM9 + MNXM1104207 => H2O + MNXM2182 in the cytosol_5. MNXR190450_c5_r, encoded by HLX47_RS12710 and HLX47_RS12720.
- H2O + MNXM2182 => MNXM9 + MNXM1104207 in the cytosol_5. MNXR190450_c5, no gene assigned.
- MNXM1104207 + MNXM1101474 => MNXM1 + MNXM1103302 + MNXM1102128 in the cytosol_5. MNXR189000_c5, encoded by HLX47_RS08335.
- MNXM1104207 + MNXM394 => MNXM1 + MNXM1103302 + MNXM152 in the cytosol_5. MNXR190948_c5, encoded by HLX47_RS02115 or HLX47_RS05275 or HLX47_RS05540 or HLX47_RS05580 or HLX47_RS12220 or HLX47_RS13135 or HLX47_RS13245 or HLX47_RS13790.
- MNXM9 + MNXM1104207 => MNXM761 + MNXM1103205 in the cytosol_5. MNXR188732_c5_r, no gene assigned.
- MNXM9 + MNXM1103400 => H2O + MNXM2183 in the cytosol_5. MNXR190454_c5_r, no gene assigned.
- H2O + MNXM2183 => MNXM9 + MNXM1103400 in the cytosol_5. MNXR190454_c5, encoded by HLX47_RS06245.
- H2O + MNXM1103400 => MNXM733114 + MNXM3548 in the cytosol_5. MNXR173225_c5, encoded by HLX47_RS00735.
- MNXM9 + MNXM1365 => MNXM73 + MNXM1265 in the cytosol_5. MNXR103226_c5_r, encoded by HLX47_RS12675.
- H2O + MNXM73 => MNXM275 in the cytosol_5. MNXR97932_c5_r, no gene assigned.
- MNXM275 => H2O + MNXM73 in the cytosol_5. MNXR97932_c5, encoded by HLX47_RS06000 or HLX47_RS07990.
- MNXM275 => MNXM727604 in the cytosol_5. MNXR102547_c5, no gene assigned.
- MNXM3 + MNXM727604 => MNXM40333 + MNXM1108073 in the cytosol_5. MNXR191159_c5, encoded by HLX47_RS01205 or HLX47_RS04295.
- H2O + MNXM1108073 => MNXM1 + MNXM9 + MNXM727604 in the cytosol_5. MNXR95410_c5, encoded by HLX47_RS08100 and HLX47_RS11305 and HLX47_RS00210.
- MNXM727604 => MNXM275 in the cytosol_5. MNXR102547_c5_r, encoded by HLX47_RS06190.
- MNXM9 + MNXM142 => H2O + MNXM1492 in the cytosol_5. MNXR103332_c5_r, encoded by HLX47_RS12130.
- MNXM9 + MNXM6921 => MNXM1103205 + MNXM1993 in the cytosol_5. MNXR111790_c5_r, encoded by HLX47_RS08780.
- MNXM1104453 + MNXM1993 => MNXM11 + MNXM6123 in the cytosol_5. MNXR190472_c5, encoded by HLX47_RS01425 or HLX47_RS12235.
- MNXM9 + MNXM6122 => MNXM1108138 + MNXM1993 in the cytosol_5. MNXR150189_c5_r, encoded by HLX47_RS07575.
- MNXM40333 + MNXM1108073 => MNXM3 + MNXM727604 in the cytosol_5. MNXR191159_c5_r, encoded by HLX47_RS12015.
- MNXM3 + MNXM1627 => MNXM1 + MNXM40333 + MNXM90136 in the cytosol_5. MNXR97213_c5, encoded by HLX47_RS01545 or HLX47_RS07015.
- 47 MNXM40333 + MNXM1094021 => 47 MNXM3 + MNXM332 in the cytosol_5. MNXR162300_c5_r, encoded by HLX47_RS12145.
- 47 MNXM3 + MNXM332 => 47 MNXM40333 + MNXM1094021 in the cytosol_5. MNXR162300_c5, encoded by HLX47_RS12145.
- MNXM40333 + MNXM729018 => MNXM3 + MNXM735704 in the cytosol_5. MNXR146894_c5_r, encoded by HLX47_RS12275.
- MNXM3 + MNXM736654 => MNXM40333 + MNXM436 in the cytosol_5. MNXR153326_c5, encoded by HLX47_RS01785.
- MNXM40333 + MNXM728062 => MNXM3 + MNXM2174 in the cytosol_5. MNXR145773_c5_r, encoded by HLX47_RS00735 or HLX47_RS02200.
- MNXM3 + MNXM2174 => MNXM40333 + MNXM728062 in the cytosol_5. MNXR145773_c5, encoded by HLX47_RS00735 or HLX47_RS02200.
- MNXM40333 + MNXM4296 => MNXM1 + MNXM3 + MNXM1137660 in the cytosol_5. MNXR108581_c5_r, encoded by HLX47_RS05085.
- MNXM3 + MNXM733934 => MNXM13 + MNXM9 + MNXM40333 + MNXM83 in the cytosol_5. MNXR153392_c5, encoded by HLX47_RS12120.
- MNXM40333 + MNXM6057 => MNXM3 + MNXM734512 in the cytosol_5. MNXR149349_c5_r, encoded by HLX47_RS02115 or HLX47_RS05275 or HLX47_RS05540 or HLX47_RS05580 or HLX47_RS06180 or HLX47_RS12220 or HLX47_RS13135 or HLX47_RS13245 or HLX47_RS13790.
- MNXM3 + MNXM731178 => MNXM1 + MNXM40333 + MNXM732594 in the cytosol_5. MNXR151238_c5, no gene assigned.
- MNXM40333 + MNXM1107828 => MNXM3 + MNXM738571 in the cytosol_5. MNXR147576_c5_r, encoded by HLX47_RS07755.
- MNXM3 + MNXM1104787 => MNXM1 + MNXM40333 + MNXM1106095 in the cytosol_5. MNXR147510_c5, encoded by HLX47_RS02945.
- MNXM40333 + MNXM93334 => MNXM3 + MNXM93335 in the cytosol_5. MNXR135312_c5_r, encoded by HLX47_RS12335.
- MNXM3 + MNXM732052 => MNXM1 + MNXM40333 + MNXM275 in the cytosol_5. MNXR100329_c5, encoded by HLX47_RS05745.
- MNXM40333 + MNXM83 => MNXM1 + MNXM3 + MNXM11919 in the cytosol_5. MNXR113468_c5_r, encoded by HLX47_RS02115 or HLX47_RS05275 or HLX47_RS05540 or HLX47_RS05580 or HLX47_RS06180 or HLX47_RS12220 or HLX47_RS13135 or HLX47_RS13245 or HLX47_RS13790.
- MNXM3 + MNXM962 => MNXM1 + MNXM40333 + MNXM960 in the cytosol_5. MNXR100611_c5, encoded by HLX47_RS06455.
- MNXM3 + MNXM1105842 => MNXM1 + MNXM40333 + MNXM1105857 in the cytosol_5. MNXR152967_c5, encoded by HLX47_RS02590 and HLX47_RS02580.
- MNXM1105857 => MNXM1107898 in the cytosol_5. MNXR191977_c5, encoded by HLX47_RS05850 and HLX47_RS09260 and HLX47_RS10145 and HLX47_RS10150.
- MNXM1107898 => MNXM1105857 in the cytosol_5. MNXR191977_c5_r, encoded by HLX47_RS12605.
- H2O + MNXM1105857 => MNXM9 + MNXM1105842 in the cytosol_5. MNXR145650_c5, encoded by HLX47_RS05125.
- MNXM1105857 => MNXM1106057 in the cytosol_5. MNXR145703_c5_r, no gene assigned.
- MNXM1106057 => MNXM1105857 in the cytosol_5. MNXR145703_c5, encoded by HLX47_RS01310.
- MNXM1107898 => MNXM1105858 in the cytosol_5. MNXR191975_c5_r, encoded by HLX47_RS00345 or HLX47_RS04850 or HLX47_RS07670 or HLX47_RS07480.
- MNXM1105858 => MNXM1137716 in the cytosol_5. MNXR195410_c5, no gene assigned.
- H2O + MNXM1137716 => MNXM9 + MNXM1105941 in the cytosol_5. MNXR195409_c5, encoded by HLX47_RS08230 or HLX47_RS08235 or HLX47_RS11060.
- MNXM1137716 => MNXM1105858 in the cytosol_5. MNXR195410_c5_r, no gene assigned.
- MNXM1105858 => MNXM1107898 in the cytosol_5. MNXR191975_c5, encoded by HLX47_RS11715.
- MNXM1107898 + MNXM258 => MNXM739945 + MNXM733314 in the cytosol_5. MNXR146501_c5_r, encoded by HLX47_RS07905.
- MNXM1103718 + MNXM733314 => MNXM1 + MNXM1102191 + MNXM507505 in the cytosol_5. MNXR134290_c5, encoded by HLX47_RS10970.
- MNXM1101474 + MNXM733314 => MNXM1 + MNXM507505 + MNXM1102128 in the cytosol_5. MNXR189046_c5, encoded by HLX47_RS10965.
- MNXM1103428 + MNXM733314 => MNXM1 + MNXM1104559 + MNXM507505 in the cytosol_5. MNXR134292_c5, encoded by HLX47_RS01905.
- MNXM739945 + MNXM733314 => MNXM1104056 + MNXM186 in the cytosol_5. MNXR104868_c5_r, encoded by HLX47_RS12140.
- MNXM1104056 + MNXM1108350 => MNXM256 + MNXM733314 in the cytosol_5. MNXR143595_c5_r, encoded by HLX47_RS13120.
- MNXM186 => MNXM901 in the cytosol_5. MNXR103434_c5_r, no gene assigned.
- MNXM186 => MNXM145 in the cytosol_5. MNXR104083_c5_r, no gene assigned.
- MNXM145 => MNXM186 in the cytosol_5. MNXR104083_c5, encoded by HLX47_RS01370.
- MNXM258 + MNXM186 => MNXM1107898 + MNXM739946 in the cytosol_5. MNXR106812_c5_r, encoded by HLX47_RS12200.
- MNXM1107898 + MNXM739945 => MNXM258 + MNXM186 in the cytosol_5. MNXR146555_c5_r, encoded by HLX47_RS00350.
- MNXM1107898 + MNXM258 => MNXM733314 + MNXM739946 in the cytosol_5. MNXR112107_c5_r, encoded by HLX47_RS01055.
- MNXM37 + MNXM145 + MNXM739946 => MNXM1 + MNXM9 + 3 H2O + MNXM741173 + MNXM161 in the cytosol_5. MNXR146193_c5, encoded by HLX47_RS10465.
- MNXM3 + MNXM741173 + MNXM90886 => MNXM1 + MNXM11 + MNXM728294 + MNXM731037 in the cytosol_5. MNXR145083_c5, encoded by HLX47_RS12745.
- MNXM244 + MNXM741173 => MNXM144 + MNXM20 in the cytosol_5. MNXR95862_c5_r, encoded by HLX47_RS10400.
- MNXM20 + MNXM279 => MNXM741173 + MNXM1887 in the cytosol_5. MNXR107300_c5, encoded by HLX47_RS06250.
- MNXM741173 + MNXM1887 => MNXM20 + MNXM279 in the cytosol_5. MNXR107300_c5_r, encoded by HLX47_RS02115 or HLX47_RS05275 or HLX47_RS05540 or HLX47_RS05580 or HLX47_RS12220 or HLX47_RS13135 or HLX47_RS13245 or HLX47_RS13790.
- MNXM20 + MNXM713 => MNXM741173 + MNXM594 in the cytosol_5. MNXR95161_c5, encoded by HLX47_RS04405.
- MNXM741173 + MNXM594 => MNXM20 + MNXM713 in the cytosol_5. MNXR95161_c5_r, encoded by HLX47_RS02490.
- MNXM20 + MNXM1108289 => MNXM741173 + MNXM2484 in the cytosol_5. MNXR147724_c5, encoded by HLX47_RS10085.
- MNXM741173 + MNXM2484 => MNXM20 + MNXM1108289 in the cytosol_5. MNXR147724_c5_r, encoded by HLX47_RS10085.
- MNXM20 + MNXM730546 => MNXM741173 + MNXM10318 in the cytosol_5. MNXR151806_c5, encoded by HLX47_RS02045 and HLX47_RS02040.
- MNXM741173 + MNXM10318 => MNXM20 + MNXM730546 in the cytosol_5. MNXR151806_c5_r, encoded by HLX47_RS08765.
- MNXM20 + MNXM732376 => MNXM741173 + MNXM305 in the cytosol_5. MNXR151409_c5, encoded by HLX47_RS02220.
- H2O + MNXM8 + MNXM305 => 2 MNXM1 + MNXM10 + MNXM1572 in the cytosol_5. MNXR105358_c5, encoded by HLX47_RS02115 or HLX47_RS05275 or HLX47_RS05540 or HLX47_RS05580 or HLX47_RS06180 or HLX47_RS12220 or HLX47_RS13135 or HLX47_RS13245 or HLX47_RS13790.
- MNXM741173 + MNXM305 => MNXM20 + MNXM732376 in the cytosol_5. MNXR151409_c5_r, encoded by HLX47_RS05695 or HLX47_RS10710.
- MNXM20 + MNXM1152 => MNXM741173 + MNXM1763 in the cytosol_5. MNXR104477_c5, encoded by HLX47_RS06930.
- MNXM741173 + MNXM1763 => MNXM20 + MNXM1152 in the cytosol_5. MNXR104477_c5_r, encoded by HLX47_RS03505.
- MNXM20 + MNXM4544 => MNXM741173 + MNXM2085 in the cytosol_5. MNXR108749_c5, encoded by HLX47_RS12745.
- MNXM741173 + MNXM2085 => MNXM20 + MNXM4544 in the cytosol_5. MNXR108749_c5_r, encoded by HLX47_RS02115 or HLX47_RS05540 or HLX47_RS05580 or HLX47_RS06180 or HLX47_RS12220 or HLX47_RS13135 or HLX47_RS13245 or HLX47_RS13790.
- MNXM20 + MNXM696 => MNXM741173 + MNXM737312 in the cytosol_5. MNXR149850_c5, encoded by HLX47_RS10030.
- MNXM1108206 + MNXM737312 => MNXM46 + MNXM696 in the cytosol_5. MNXR147400_c5_r, encoded by HLX47_RS00735.
- MNXM1103428 + MNXM46 => MNXM13 + MNXM73 + MNXM1104559 in the cytosol_5. MNXR189929_c5, encoded by HLX47_RS06705.
- MNXM46 + MNXM696 => MNXM1108206 + MNXM737312 in the cytosol_5. MNXR147400_c5, encoded by HLX47_RS00735.
- MNXM1108206 + MNXM3 + MNXM737371 => MNXM1 + MNXM9 + MNXM40333 + MNXM1104647 in the cytosol_5. MNXR192576_c5, encoded by HLX47_RS05075.
- MNXM1108206 + MNXM276 => MNXM738804 + MNXM46 in the cytosol_5. MNXR105129_c5, encoded by HLX47_RS04745.
- MNXM741173 + MNXM46 => MNXM1108206 + MNXM20 in the cytosol_5. MNXR192556_c5_r, encoded by HLX47_RS09285.
- MNXM1108206 => MNXM729302 + MNXM737340 in the cytosol_5. MNXR96099_c5, encoded by HLX47_RS10995.
- MNXM1108206 + MNXM3 + MNXM90752 => MNXM1 + MNXM11 + MNXM728294 + MNXM730168 in the cytosol_5. MNXR153042_c5, encoded by HLX47_RS05425 or HLX47_RS10385.
- MNXM1108206 + MNXM29 => H2O + MNXM731368 in the cytosol_5. MNXR154646_c5_r, encoded by HLX47_RS02845.
- H2O + MNXM731368 => MNXM1108206 + MNXM29 in the cytosol_5. MNXR154646_c5, encoded by HLX47_RS02845.
- MNXM3 + 2 MNXM29 => MNXM1 + MNXM9 + MNXM40333 + MNXM727715 in the cytosol_5. MNXR100956_c5, no gene assigned.
- H2O + MNXM727715 => 2 MNXM29 in the cytosol_5. MNXR100345_c5, encoded by HLX47_RS08110.
- MNXM3 + MNXM29 + MNXM90340 => MNXM1 + MNXM11 + MNXM728294 + MNXM741183 in the cytosol_5. MNXR145098_c5, encoded by HLX47_RS03490 or HLX47_RS09710.
- MNXM1104266 + MNXM29 => MNXM727276 + MNXM114087 in the cytosol_5. MNXR188139_c5, encoded by HLX47_RS05755.
- MNXM3 + MNXM727276 + MNXM734130 => MNXM11 + MNXM728294 + MNXM5741 in the cytosol_5. MNXR134820_c5, encoded by HLX47_RS05180 or HLX47_RS04270 or HLX47_RS03575 or HLX47_RS06120 or HLX47_RS06200 or HLX47_RS07955 or HLX47_RS10780.
- MNXM5741 + MNXM9620 => MNXM1 + MNXM727276 + MNXM6580 in the cytosol_5. MNXR136210_c5, no gene assigned.
- MNXM1103718 + MNXM6580 => MNXM1 + MNXM11 + MNXM8379 in the cytosol_5. MNXR136216_c5, encoded by HLX47_RS08100 and HLX47_RS11305 and HLX47_RS00210.
- MNXM66 + MNXM8379 => MNXM1103302 + MNXM11392 in the cytosol_5. MNXR136255_c5, encoded by HLX47_RS08210.
- H2O + MNXM11392 => MNXM1 + MNXM9 + MNXM5129 in the cytosol_5. MNXR136261_c5, no gene assigned.
- 2 MNXM5129 => MNXM89612 + MNXM6297 in the cytosol_5. MNXR136333_c5, encoded by HLX47_RS09125.
- MNXM89612 + MNXM6297 => 2 MNXM5129 in the cytosol_5. MNXR136333_c5_r, encoded by HLX47_RS08100 and HLX47_RS11305 and HLX47_RS00210.
- MNXM89612 + MNXM6440 => 2 MNXM737494 in the cytosol_5. MNXR136332_c5_r, encoded by HLX47_RS00210 and HLX47_RS08100 and HLX47_RS11305.
- 2 MNXM737494 => MNXM89612 + MNXM6440 in the cytosol_5. MNXR136332_c5, encoded by HLX47_RS10465.
- MNXM89612 + MNXM6175 => 2 MNXM5124 in the cytosol_5. MNXR136334_c5_r, encoded by HLX47_RS04105 or HLX47_RS06925.
- 2 MNXM5124 => MNXM89612 + MNXM6175 in the cytosol_5. MNXR136334_c5, encoded by HLX47_RS04105 or HLX47_RS06925.
- MNXM89612 + MNXM6335 => 2 MNXM145672 in the cytosol_5. MNXR136331_c5_r, encoded by HLX47_RS11560 or HLX47_RS02845 or HLX47_RS10785.
- 2 MNXM145672 => MNXM89612 + MNXM6335 in the cytosol_5. MNXR136331_c5, encoded by HLX47_RS11315.
- MNXM89612 + MNXM6298 => 2 MNXM5130 in the cytosol_5. MNXR136338_c5_r, encoded by HLX47_RS11560 or HLX47_RS02845 or HLX47_RS10785.
- 2 MNXM5130 => MNXM89612 + MNXM6298 in the cytosol_5. MNXR136338_c5, encoded by HLX47_RS05780.
- MNXM89612 + MNXM6301 => 2 MNXM5131 in the cytosol_5. MNXR136336_c5_r, encoded by HLX47_RS08100 and HLX47_RS11305 and HLX47_RS00210.
- 2 MNXM5131 => MNXM89612 + MNXM6301 in the cytosol_5. MNXR136336_c5, encoded by HLX47_RS11325.
- MNXM89612 + MNXM6370 => 2 MNXM734043 in the cytosol_5. MNXR136330_c5_r, encoded by HLX47_RS08100 and HLX47_RS11305 and HLX47_RS00210.
- 2 MNXM734043 => MNXM89612 + MNXM6370 in the cytosol_5. MNXR136330_c5, encoded by HLX47_RS05630 and HLX47_RS02120.
- MNXM89612 + MNXM18772 => 2 MNXM5132 in the cytosol_5. MNXR136335_c5_r, encoded by HLX47_RS00210 and HLX47_RS08100 and HLX47_RS11305.
- 2 MNXM5132 => MNXM89612 + MNXM18772 in the cytosol_5. MNXR136335_c5, encoded by HLX47_RS00650 and HLX47_RS00645.
- MNXM89612 + MNXM6176 => 2 MNXM5125 in the cytosol_5. MNXR136337_c5_r, encoded by HLX47_RS08100 and HLX47_RS11305 and HLX47_RS00210.
- 2 MNXM5125 => MNXM89612 + MNXM6176 in the cytosol_5. MNXR136337_c5, encoded by HLX47_RS08100 and HLX47_RS11305 and HLX47_RS00210.
- MNXM727276 + MNXM733979 => MNXM1104266 + MNXM738155 in the cytosol_5. MNXR111670_c5, encoded by HLX47_RS06930.
- MNXM1104266 + MNXM1106000 => MNXM727276 + MNXM730608 in the cytosol_5. MNXR145502_c5, encoded by HLX47_RS05565 or HLX47_RS02585 and HLX47_RS05565.
- MNXM727276 + MNXM738151 => MNXM1 + MNXM1104266 + MNXM1104459 in the cytosol_5. MNXR111674_c5, encoded by HLX47_RS09285.
- MNXM1104266 + MNXM353 => MNXM727276 + MNXM739517 in the cytosol_5. MNXR145261_c5, encoded by HLX47_RS12445.
- MNXM727276 + MNXM1104572 => MNXM1 + MNXM1104266 + MNXM1106160 in the cytosol_5. MNXR190507_c5, encoded by HLX47_RS04990 or HLX47_RS05395 or HLX47_RS08990.